# beta-Lactam resistance - Xanthomonas campestris pv. campestris B100
KEGG pathway xca01501
Organism: Xanthomonas campestris pv. campestris B100 (Prokaryotes > Bacteria > other Gammaproteobacteria > Xanthomonas)
Projected from a reference pathway through KEGG orthologs, so not all of it need apply to this organism.
Class: Human Diseases > Drug resistance: antimicrobial

[Interactions and regulation (reference wiring, genes placed by orthology)]
  UDPMurNAc(oyl-L-Ala-D-gamma-Glu-L-Lys-D-Ala-D-Ala) inhibits xcc-b100_1155 [ampR].
  xcc-b100_1155 [ampR] represses expression of ampC1.
  ampC1 inhibits beta-Lactam antibiotics.
  beta-Lactam antibiotics inhibits xcc-b100_0953 [mrcA], mrdA, xcc-b100_3636 [ftsI] and the complex of toxH/xcc-b100_1804 [acrB]/xcc-b100_1480 [acrB] + acrA2 group (acrA2, toxG, xcc-b100_1479 [acrA], xcc-b100_2034 [acrA]) + raxC/oprN2.
  beta-Lactam antibiotics indirectly activates xcc-b100_4029 [ampG].
  beta-Lactam antibiotics activates xcc-b100_0050 [blaR1].
  xcc-b100_4029 [ampG] indirectly activates xcc-b100_3020 [nagZ].
  xcc-b100_3020 [nagZ] indirectly inhibits xcc-b100_1155 [ampR].
  xcc-b100_1156 [penP] inhibits beta-Lactam antibiotics.

[Genes]
  xcc-b100_4029: Peptide-acetyl-coenzyme A transporter family protein [K08218]
  xcc-b100_3020: Putative beta glucosaminidase [K01207; EC 3.2.1.52]
  xcc-b100_1155: HTH-type transcriptional activator ampR. [K17850]
  ampC1 (xcc-b100_1281): exported beta-lactamase [K01467; EC 3.5.2.6]
  xcc-b100_0050: membrane anchored putative peptidase [K02172]
  xcc-b100_1156: Beta-lactamase [K17836; EC 3.5.2.6]
  xcc-b100_1479: membrane fusion subunit of an RND superfamily export system [K03585]
  acrA2 (xcc-b100_1805): putative HlyD family secretion protein [K03585]
  toxG (xcc-b100_1007): putative RND superfamily phytotoxin exporter periplasmic subunit [K03585]
  xcc-b100_2034: RND superfamily multidrug resistance protein [K03585]
  xcc-b100_1804: RND superfamily protein [K18138]
  toxH (xcc-b100_1008): putative RND superfamily phytotoxin exporter [K18138]
  xcc-b100_1480: RND superfamily export protein [K18138]
  oprN2 (xcc-b100_1481): outer membrane protein of an RND superfamily export system [K18139]
  raxC (xcc-b100_0860): type I secretion system outer membrane protein [K12340]
  xcc-b100_0953: peptidoglycan transglycosylase [K05366; EC 2.4.99.28, 3.4.16.4]
  mrdA (xcc-b100_0727): peptidoglycan synthesis protein [K05515; EC 3.4.16.4]
  xcc-b100_3636: Cell division protein FtsI [K03587; EC 3.4.16.4]
